Pathway: Nitrogen metabolism - Mesorhizobium sp. J8
KEGG pathway mesj00910
Organism: Mesorhizobium sp. J8 (Prokaryotes > Bacteria > Alphaproteobacteria > Mesorhizobium)
Derived from the reference map by orthology, which does not show that the pathway is active here.
Class: Metabolism > Energy metabolism

The biological process of the nitrogen cycle is a complex interplay among different microorganisms catalyzing different reactions, where nitrogen is found in various oxidation states ranging from +5 in nitrate to -3 in ammonia. The core nitrogen cycle involves four reduction pathways and two oxidation pathways. Nitrogen fixation is the process of reducing atmospheric molecular nitrogen to ammonia, a biologically useful reduced form incorporated into amino acids and other vital compounds. The ability of fixing atmospheric nitrogen by the nitrogenase enzyme complex is present in restricted prokaryotes (diazotrophs). The other reduction pathways are assimilatory nitrate reduction and dissimilatory nitrate reduction both for conversion to ammonia, and denitrification. Denitrification is a respiration in which nitrate or nitrite is reduced as a terminal electron acceptor under low oxygen or anoxic conditions, producing gaseous nitrogen compounds (N2, NO and N2O) to the atmosphere. The two oxidation pathways are nitrification and anaerobic ammonium oxidation (anammox). Nitrification is the oxidation of ammonia (NH3) with oxygen into nitrite followed by the oxidation of nitrite into nitrate. The first step is performed by ammonia-oxidizing microorganisms (e.g., Nitrosomonas and Nitrosococcus) and the second step by nitrite-oxidizing microorganisms (e.g., Nitrobacter). Anammox is a biochemical process of oxidizing ammonium (NH4+) into dinitrogen gas (N2) using nitrite as an electron acceptor. It occurs in the anammoxosome, a membrane bound compartment inside the cytoplasm, of anammox bacteria (e.g., Planctomycetes).

Assimilatory nitrate reduction, nitrate => ammonia (module M00531, complete in this genome):
Step 1: Nitrate => Nitrite. Reaction R00791 or R00794 or R00796 or R00798. No gene is listed for this step.
Step 2: Nitrite => Ammonia. Ammonia + 3 NAD+ + 2 H2O <=> Nitrite + 3 NADH + 3 H+ (R00787, EC 1.7.1.4). Catalysed by nitrite reductase [NAD(P)H] small subunit: MJ8_54450; nitrite reductase [NAD(P)H] large subunit: MJ8_54460. Alternatively: Ammonia + 3 NADP+ + 2 H2O <=> Nitrite + 3 NADPH + 3 H+ (R00789, EC 1.7.1.4). Catalysed by nitrite reductase [NAD(P)H] small subunit: MJ8_54450; nitrite reductase [NAD(P)H] large subunit: MJ8_54460.

Further reactions:
  Nitrogen => Ammonia. 16 ATP + Nitrogen + 8 Reduced ferredoxin + 8 H+ + 16 H2O <=> 16 Orthophosphate + 16 ADP + 8 Oxidized ferredoxin + 2 Ammonia + Hydrogen (R05185, EC 1.18.6.1). Catalysed by nitrogenase molybdenum-iron protein alpha chain: MJ8_13820; nitrogenase iron protein NifH: MJ8_13810; nitrogenase molybdenum-iron protein beta chain: MJ8_13830.
  Nitrite => Nitric oxide. Nitric oxide + H2O + Ferricytochrome c <=> Nitrite + Ferrocytochrome c + H+ (R00783, EC 1.7.2.1). Catalysed by nitrite reductase (NO-forming): MJ8_46300.
  Nitrite => Nitric oxide. Nitric oxide + H2O + Oxidized azurin <=> Nitrite + Reduced azurin + H+ (R00785, EC 1.7.2.1). Catalysed by nitrite reductase (NO-forming): MJ8_46300.
  Carbamoyl phosphate => Carbamate. ATP + Carbamate <=> ADP + Carbamoyl phosphate (R01395, EC 2.7.2.2). Catalysed by carbamate kinase: MJ8_46680.
  Ammonia => L-Glutamine. ATP + L-Glutamate + Ammonia <=> ADP + Orthophosphate + L-Glutamine (R00253, EC 6.3.1.2). Catalysed by glutamine synthetase: MJ8_04460, MJ8_11660, MJ8_12190, MJ8_18080, MJ8_33030, MJ8_33080, MJ8_42520, MJ8_53670, MJ8_56030, MJ8_56110.
  L-Glutamate <=> Ammonia. L-Glutamate + NAD+ + H2O <=> 2-Oxoglutarate + Ammonia + NADH + H+ (R00243, EC 1.4.1.2). Catalysed by glutamate dehydrogenase: MJ8_61180.
  L-Glutamate <=> Ammonia. L-Glutamate + NADP+ + H2O <=> 2-Oxoglutarate + Ammonia + NADPH + H+ (R00248, EC 1.4.1.13). Catalysed by glutamate synthase (NADPH) large chain: MJ8_53300; glutamate synthase (NADPH) small chain: MJ8_53290.
  L-Glutamine => L-Glutamate. 2 L-Glutamate + NADP+ <=> L-Glutamine + 2-Oxoglutarate + NADPH + H+ (R00114, EC 1.4.1.13). Catalysed by glutamate synthase (NADPH) large chain: MJ8_53300; glutamate synthase (NADPH) small chain: MJ8_53290.
  CO2 => HCO3-. HCO3- + H+ <=> CO2 + H2O (R10092, EC 4.2.1.1). Catalysed by carbonic anhydrase: MJ8_61710; carbonic anhydrase: MJ8_13340; carbonic anhydrase: MJ8_31870.

Other genes on the map:
  MJ8_54470: putative nitrate transporter NarT [K02575]

Modules complete in this genome:
  Assimilatory nitrate reduction, nitrate => ammonia (M00531)
  Nitrogen fixation, nitrogen => ammonia (M00175)
